KBase model GCF_000317855.1: Exchange and demand reactions
Organism: Streptococcus dysgalactiae subsp. equisimilis AC-2713
88 reactions.

Boundary reactions, extracellular space, leaves the system: Gly-Gln; ARSENOBETAINE; Amylotriose; BET; Gly-Cys; D-Mannitol; L-methionine R-oxide; Gly-Met; Spermidine; Maltohexaose; gly-asp-L; N-Acetyl-D-glucosamine; CELB; Butyro-betaine; Gly-Phe; Ornithine; Thyminose; Glycerol-3-phosphate; D-Methionine; Sorbitol; Hg2+; Sucrose; Maltose; Nitrite; Ala-His; Uracil; Ursin; Cys-Gly; L-Glutamine; L-Valine; Ala-Gln; Cd2+; BIOT; L-alanylglycine; Ala-Leu; L-Methionine S-oxide; GLUM; L-Arabinose; Pb; L-Cysteine; L-Methionine; CO2; L-Arginine; Gly-Tyr; Riboflavin; ala-L-asp-L; Gly-Leu; ala-L-glu-L; gly-glu-L; met-L-ala-L; L-Leucine; D-Ribose; gly-pro-L; Glycerol; Putrescine; TRHL; L-Proline; Salicin; L-Isoleucine; Dulcose; D-Mannose; L-Lactate; XAN; Nicotinamide ribonucleotide; ala-L-Thr-L; crotonobetaine; gly-asn-L; D-Fructose.
Boundary reactions, extracellular space, both ways: Fe2+; Ca2+; O2; H+; Sulfate; Cl-; Mn2+; fe3; K+; Co2+; Phosphate; Cu2+; Zn2+; Mg; D-Glucose; NH3; Na+; H2O.
Boundary reactions, cytosol, leaves the system: Biomass; glycogen(n-1).